D-myo-inositol (1,4,5)-trisphosphate degradation in an organism or community that the file does not name
Subsystem of Andres (Talon-Jost/SynCom), a genome-scale metabolic model of an organism or community that the file does not name. It holds 7 reactions and 1 gene.

1. 1D-myo-Inositol 1-phosphate phosphohydrolase, EC 3.1.3.25
   H2O + Inositol 1-phosphate => Phosphate + L-Inositol  (cytosol)
   Genes: gnl_DSMZ_unitig_0_quiver_consensus_5739078_5739893

2. 1D-myo-Inositol 4-phosphate phosphohydrolase, EC 3.1.3.25
   H2O + Inositol 4-phosphate => Phosphate + L-Inositol  (cytosol)
   Genes: gnl_DSMZ_unitig_0_quiver_consensus_5739078_5739893

3. 1D-myo-Inositol 3-phosphate phosphohydrolase, EC 3.1.3.25
   H2O + Inositol 3-phosphate => Phosphate + L-Inositol  (cytosol)
   Genes: gnl_DSMZ_unitig_0_quiver_consensus_5739078_5739893

4. myo-inositol-phosphate phosphohydrolase, EC 3.1.3.25
   H2O + myo-Inositol phosphate => Phosphate + L-Inositol  (cytosol)
   Genes: gnl_DSMZ_unitig_0_quiver_consensus_5739078_5739893

5. RXN-10953, EC 3.1.3.25
   H2O + L-myo-Inositol 5-phosphate => Phosphate + H+ + L-Inositol  (cytosol)
   Genes: gnl_DSMZ_unitig_0_quiver_consensus_5739078_5739893

6. RXN-10949, EC 3.1.3.25
   H2O + (1R,2R,3R,4R,5R,6S)-2,3,4,5,6-pentahydroxycyclohexyl phosphate => Phosphate + L-Inositol  (cytosol)
   Genes: gnl_DSMZ_unitig_0_quiver_consensus_5739078_5739893

7. myo-Inositol Synthesis, EC 3.1.3.25
   H2O + D-glucose-6-phosphate => Phosphate + L-Inositol  (cytosol)
   Genes: gnl_DSMZ_unitig_0_quiver_consensus_5739078_5739893